AGORA2 Lactobacillus plantarum 16: Tryptophan metabolism
Organism: Lactobacillus plantarum 16
14 reactions and 14 genes.
Reactions are grouped by the subsystem they have in other AGORA2 strains.

1. 3-Hydroxykynurenamine Decarboxy-Lyase (3HXKYNDCL), EC 1.1.1.59
   3-hydroxy-L-kynurenine + H+ → 3-Hydroxykynurenamine + CO2  (cytoplasm)
   Genes: WP_016526687.1

2. Acetyl Coenzyme A C-Acetyltransferase (ACACT1r), EC 2.3.1.9
   2 Acetyl-CoA ⇌ Acetoacetyl-CoA + CoA  (cytoplasm)

3. anthranilate synthase (ANS), EC 4.1.3.27
   chorismate + L-glutamine → anthranilate + L-glutamate + H+ + Pyruvate  (cytoplasm)
   Genes: 1327988.3.1308_1.peg or 1327988.3.1309_2.peg

4. anthranilate phosphoribosyltransferase (ANPRT), EC 2.4.2.18
   anthranilate + 5-Phospho-alpha-D-ribose 1-diphosphate → Diphosphate + N-(5-Phospho-D-ribosyl)anthranilate  (cytoplasm)
   Genes: 1327988.3.1310_5.peg

5. phosphoribosylanthranilate isomerase (PRAI), EC 5.3.1.24
   N-(5-Phospho-D-ribosyl)anthranilate ⇌ 1-(2-Carboxyphenylamino)-1-deoxy-D-ribulose 5-phosphate  (cytoplasm)
   Genes: 1327988.3.1312_6.peg

6. indole-3-glycerol-phosphate synthase (IGPS), EC 4.1.1.48
   1-(2-Carboxyphenylamino)-1-deoxy-D-ribulose 5-phosphate + H+ → C-(3-Indolyl)-glycerol 3-phosphate + CO2 + H2O  (cytoplasm)
   Genes: 1327988.3.1311_9.peg

7. tryptophan synthase (indoleglycerol phosphate) (TRPS1), EC 4.2.1.20
   C-(3-Indolyl)-glycerol 3-phosphate + L-serine → Glyceraldehyde 3-phosphate + H2O + L-tryptophan  (cytoplasm)
   Genes: 1327988.3.1313_11.peg or 1327988.3.1314_10.peg

8. (1S,2R)-1-C-(indol-3-yl)glycerol 3-phosphate (TRPS3r), EC 4.2.1.20
   C-(3-Indolyl)-glycerol 3-phosphate ⇌ Glyceraldehyde 3-phosphate + Indole  (cytoplasm)
   Genes: LP16_RS06390 and LP16_RS06395

9. tryptophan synthase (indole) (TRPS2), EC 4.2.1.122, 4.2.1.20
   Indole + L-serine → H2O + L-tryptophan  (cytoplasm)
   Genes: LP16_RS06395 and LP16_RS06390

10. anthranilate synthase 2 (ANS2), EC 4.1.3.27
   chorismate + Ammonium → anthranilate + H2O + H+ + Pyruvate  (cytoplasm)
   Genes: LP16_RS06365 and unknown gene

11. 5-(2-Formylethyl)-4,6-dihydroxypicolinate: NADP+ Oxidoreductase (FEDHPNTOR)
   5-(beta-Formylethyl)-4,6-dihydroxypicolinate + H2O + NADP+ ⇌ 5-(beta-Carboxyethyl)-4,6-dihydroxypicolinate + 2 H+ + NADPH  (cytoplasm)
   Genes: LP16_RS10275 or C7M33_RS01970

12. 5-(2-Formylethyl)-4,6-dihydroxypicolinate: NAD+ Oxidoreductase (FEDHPOR)
   5-(beta-Formylethyl)-4,6-dihydroxypicolinate + H2O + NAD+ ⇌ 5-(beta-Carboxyethyl)-4,6-dihydroxypicolinate + 2 H+ + NADH  (cytoplasm)
   Genes: C7M33_RS01970 or LP16_RS10275

13. 3-Hydroxyanthranilate carboxylyase (HACL)
   3-hydroxyanthranilate ⇌ 2-Aminophenol + CO2  (cytoplasm)
   Genes: WP_016526687.1

14. Picolinic Acid Decarboxylase (PCLAD), EC 4.1.1.45
   cis,cis-2-amino-3-(3-oxoprop-1-enyl)but-2-enedioate + H+ → 2-aminomuconate 6-semialdehyde(1-) + CO2  (cytoplasm)
   Genes: WP_003645532.1

Genes: WP_016526687.1, 1327988.3.1310_5.peg, 1327988.3.1308_1.peg, 1327988.3.1309_2.peg, LP16_RS06365, LP16_RS10275, C7M33_RS01970, 1327988.3.1311_9.peg, WP_003645532.1, 1327988.3.1312_6.peg, 1327988.3.1313_11.peg, 1327988.3.1314_10.peg, LP16_RS06395, LP16_RS06390